One subsystem of 2015_03_23_model (marichards/methanococcus), a genome-scale metabolic model of an organism or community that the file does not name: 11 reactions and 9 genes.
The model file names no subsystems; reactions are grouped by the subsystem or pathway that their identifiers have in BiGG, VMH, KEGG or MetaCyc, so a group may be only a fragment of its pathway.

1. ATP:pantothenate 4'-phosphotransferase, EC 2.7.1.33
   ATP + PAN ⇌ ADP + 4-phosphopantothenate  (cytosol)
   Genes: mmp0398
   KEGG R03018

2. phosphopantothenate-cysteine ligase, EC 6.3.2.5
   CTP + L-Cysteine + 4-phosphopantothenate → CMP + PPi + R-4'-Phosphopantothenoyl-L-cysteine  (cytosol)
   Genes: mmp0204 or mmp1606
   KEGG R04231

3. N-[(R)-4'-Phosphopantothenoyl]-L-cysteine carboxy-lyase, EC 4.1.1.36
   H + R-4'-Phosphopantothenoyl-L-cysteine → CO2 + Phosphopantetheine  (cytosol)
   Genes: (mmp0204 or mmp1606) and (mmp0204 or mmp1606)
   KEGG R03269

4. ATP:pantetheine-4'-phosphate adenylyltransferase, EC 2.7.7.3
   ATP + Phosphopantetheine ⇌ PPi + Dephospho-CoA  (cytosol)
   Genes: mmp1093
   KEGG R03035

5. ATP:dephospho-CoA 3'-phosphotransferase, EC 2.7.1.24
   ATP + Dephospho-CoA → CoA + ADP  (cytosol)
   Genes: mmp1071 or mmp1282
   KEGG R00130

6. (R)-4'-Phosphopantothenate:L-cysteine ligase, EC 6.3.2.5
   ATP + L-Cysteine + 4-phosphopantothenate → PPi + R-4'-Phosphopantothenoyl-L-cysteine + AMP  (cytosol)
   Genes: mmp0204 or mmp1606
   KEGG R04230

7. 2,3-Dihydroxy-3-methylbutanoate:NADP+ oxidoreductase (isomerizing), EC 1.1.1.86
   H + NADPH + ALCTT ⇌ NADP + 2_3-Dihydroxy-isovalerate  (cytosol)
   Genes: mmp0654
   KEGG R03051

8. 2,3-Dihydroxy-3-methylbutanoate hydro-lyase, EC 4.2.1.9
   2_3-Dihydroxy-isovalerate → H2O + 3-Methyl-2-oxobutanoate  (cytosol)
   Genes: mmp0318
   KEGG R01209

9. 5,10-Methylenetetrahydrofolate:3-methyl-2-oxobutanoate, EC 2.1.2.11
   H2O + 3-Methyl-2-oxobutanoate + 5-10-Methylenetetrahydrofolate → 2-Dehydropantoate + Tetrahydrofolate  (cytosol)
   KEGG R01226

10. (R)-Pantoate:NADP+ 2-oxidoreductase, EC 1.1.1.169
   NADP + Pantoate ⇌ H + NADPH + 2-Dehydropantoate  (cytosol)
   Genes: mmp0672 or mmp0654
   KEGG R02472

11. CoA:apo-[acyl-carrier-protein] pantetheinephosphotransferase, EC 2.7.8.7
   CoA + apo-ACP → ACP + Adenosine_3-5-bisphosphate  (cytosol)
   KEGG R01625

Genes: mmp1071, mmp1282, mmp0204, mmp1606, mmp0318, mmp0398, mmp0654, mmp1093, mmp0672

Subsystem: Pantothenate and CoA biosynthesis